output_orthofinder_from_HS (PaulineGHG/aucomana): biotin-carboxyl carrier protein assembly
Organism: an organism or community that the file does not name
3 reactions and 4 genes.

reaction | equation | compartment | EC | gene rule | PMID
BIOTINLIG-RXN: bifunctional protein BirA | a [biotin carboxyl-carrier protein]-L-lysine + biotin + ATP -> diphosphate + AMP + a [biotin carboxyl-carrier protein]-N6-biotinyl-L-lysine + H+ | cytosol | - | EC042_4345 | -
BIOTIN-CARBOXYL-RXN: acetyl-CoA carboxylase, biotin carboxylase | a [biotin carboxyl-carrier-protein dimer]-N6-biotinyl-L-lysine + hydrogencarbonate + ATP -> phosphate + a [carboxyl-carrier protein dimer]-N6-carboxybiotinyl-L-lysine + ADP + H+ | cytosol | - | EC042_3539 | -
RXN0-5055: acetyl-CoA carboxylase, carboxyl transferase, beta subunit | acetyl-CoA + a [carboxyl-carrier protein dimer]-N6-carboxybiotinyl-L-lysine -> malonyl-CoA + a [biotin carboxyl-carrier-protein dimer]-N6-biotinyl-L-lysine | cytosol | - | (EC042_2557) or (EC042_0183) | -